One subsystem of EMBL GEMs Exiguobacterium aurantiacum DSM 6208, a genome-scale metabolic model of Exiguobacterium aurantiacum DSM 6208: 4 reactions and 5 genes.
The model file names no subsystems; reactions are grouped by the subsystem or pathway that their identifiers have in BiGG, VMH, KEGG or MetaCyc, so a group may be only a fragment of its pathway.

1. DCMP deaminase, EC 3.5.4.12
   DCMP + H+ + H2O <-> DUMP + Ammonium  (cytosol)
   Genes: WP_024370233.1

2. Pyrimidine-nucleoside phosphorylase (cytosine), EC 2.4.2.2
   Cytosine + Alpha-D-Ribose 1-phosphate -> Cytidine + Phosphate  (cytosol)
   Genes: WP_029334854.1

3. ITP:cytidine 5'-phosphotransferase, EC 2.7.1.48
   Cytidine + ITP -> CMP + H+ + IDP  (cytosol)
   Genes: WP_024369919.1 or WP_029335950.1

4. Uridine kinase (ITP:Uridine), EC 2.7.1.48
   ITP + Uridine -> H+ + IDP + UMP  (cytosol)
   Genes: WP_024369919.1 or WP_029333750.1 or WP_029335950.1

Subsystem: Pyrimidine metabolism